One subsystem of BP (cumbof/muODE), a genome-scale metabolic model of an organism or community that the file does not name: 7 reactions and 2 genes.

reaction | equation | compartment | EC | gene rule | PMID
pyruvate:NAD+ 2-oxidoreductase (CoA-acetylating) | Pyruvate + NAD + CoA → CO2 + NADH + Acetyl-CoA | cytosol | 1.8.1.4 | ABXX02000001_1_394 or ABXX02000003_1_378 | -
glycine synthase | NAD + Glycine + Tetrahydrofolate → CO2 + NADH + NH3 + 5-10-Methylenetetrahydrofolate | cytosol | 1.8.1.4 | ABXX02000003_1_378 | -
Dihydrolipoamide:NAD+ oxidoreductase | NAD + Dihydrolipoamide ⇌ H+ + NADH + Lipoamide | cytosol | 1.8.1.4 | ABXX02000003_1_378 | -
2-oxoadipate dehydrogenase complex | H+ + NAD + CoA + 2-Oxoadipate → CO2 + NADH + Glutaryl-CoA | cytosol | 1.8.1.4 | ABXX02000003_1_378 | -
dihydrolipoylprotein:NAD+ oxidoreductase | NAD + Dihydrolipolprotein ⇌ H+ + NADH + Lipoylprotein | cytosol | 1.8.1.4 | ABXX02000003_1_378 | -
2-Oxoglutarate dehydrogenase complex | NAD + 2-Oxoglutarate + CoA → CO2 + NADH + Succinyl-CoA | cytosol | 1.8.1.4 | ABXX02000003_1_378 | -
enzyme N6-(dihydrolipoyl)lysine:NAD+ oxidoreductase | NAD + Dihydrolipoamide-E ⇌ H+ + NADH + Enzyme N6-(lipoyl)lysine | cytosol | 1.8.1.4 | ABXX02000003_1_378 | -

Subsystem: glycine cleavage